Phenylalanine metabolism in Bifidobacterium longum longum CCUG 52486
Subsystem of AGORA2 Bifidobacterium longum longum CCUG 52486, a genome-scale metabolic model of Bifidobacterium longum longum CCUG 52486, version 2.01. It holds 12 reactions and 17 genes.

1. 3-deoxy-D-arabino-heptulosonate 7-phosphate synthetase (DDPA), EC 4.1.2.15
   D-Erythrose 4-phosphate + Water + Phosphoenolpyruvate → 2-Dehydro-3-deoxy-D-arabino-heptonate 7-phosphate + hydrogenphosphate  (cytosol)
   Genes: 537937.5.peg.315 and 537937.5.peg.317

2. 3-dehydroquinate synthase (DHQS), EC 4.2.3.4
   2-Dehydro-3-deoxy-D-arabino-heptonate 7-phosphate → 3-Dehydroquinate + hydrogenphosphate  (cytosol)
   Genes: 537937.5.peg.1086

3. 3-dehydroquinate dehydratase, irreversible (DHQTi), EC 4.2.1.10
   3-Dehydroquinate → 3-Dehydroshikimate + Water  (cytosol)
   Genes: 537937.5.peg.1087

4. shikimate dehydrogenase (SHK3Dr), EC 1.1.1.25
   3-Dehydroshikimate + proton + Nicotinamide adenine dinucleotide phosphate - reduced ⇌ Nicotinamide adenine dinucleotide phosphate + Shikimate  (cytosol)
   Genes: 537937.5.peg.1578

5. shikimate kinase (SHKK), EC 2.7.1.71
   ATP + Shikimate → ADP + proton + Shikimate 5-phosphate  (cytosol)
   Genes: 537937.5.1086_1.peg

6. 3-phosphoshikimate 1-carboxyvinyltransferase (PSCVT), EC 2.5.1.19
   Phosphoenolpyruvate + Shikimate 5-phosphate ⇌ 5-O-(1-Carboxyvinyl)-3-phosphoshikimate + hydrogenphosphate  (cytosol)
   Genes: 537937.5.978_6.peg

7. chorismate synthase (CHORS), EC 4.2.3.5
   5-O-(1-Carboxyvinyl)-3-phosphoshikimate → chorismate + hydrogenphosphate  (cytosol)
   Genes: 537937.5.1084_9.peg

8. chorismate mutase (CHORM), EC 5.4.99.5
   chorismate → Prephenate  (cytosol)
   Genes: 537937.5.397_10.peg

9. L-arogenate:2-oxoglutarate aminotransferase (LARGNAT), EC 2.6.1.57
   L-Arogenate + Oxaloacetate ⇌ L-aspartate + Prephenate  (cytosol)
   Genes: 537937.5.1297_21.peg or 537937.5.131_21.peg or 537937.5.1339_20.peg or 537937.5.1842_21.peg or 537937.5.609_21.peg or 537937.5.615_21.peg or 537937.5.832_16_21.peg or 537937.5.832_16_21.peg

10. prephenate dehydratase (PPNDH), EC 4.2.1.51
   proton + Prephenate → Carbon dioxide + Water + keto-phenylpyruvate  (cytosol)
   Genes: 537937.5.1421_13.peg

11. Phenylalanine Transaminase (PHETA1), EC 2.6.1.1, 2.6.1.42, 2.6.1.5, 2.6.1.57, 2.6.1.58, 2.6.1.9
   2-Oxoglutarate + L-phenylalanine ⇌ L-glutamate + keto-phenylpyruvate  (cytosol)
   Genes: 537937.5.1297_21.peg or 537937.5.131_21.peg or 537937.5.1339_20.peg or 537937.5.1842_21.peg or 537937.5.609_21.peg or 537937.5.615_21.peg or 537937.5.832_16_21.peg or 537937.5.832_16_21.peg

12. L-Phenylalanine Carboxy-Lyase (PHYCBOXL), EC 4.1.1.28, 4.1.1.53
   proton + L-phenylalanine → Carbon dioxide + 2-phenylethanamine  (cytosol)